One subsystem of ecModel_batch (SysBioChalmers/EnzymeConstrained_humanModels), a genome-scale metabolic model of Homo sapiens: 173 reactions and 13 genes.

reaction | equation | compartment | EC | gene rule | PMID
(arm) | H2O + keratan sulfate I -> pmet_HMR_7373 | extracellular | - | FUCA2 or FUCA1 | -
(No1) | 1.6244e-05 prot_Q9BTY2 + pmet_HMR_7373 -> 6-deoxy-L-galactose + keratan sulfate I, degradation product 1 | extracellular | - | FUCA2 | -
(No2) | 1.6244e-05 prot_P04066 + pmet_HMR_7373 -> 6-deoxy-L-galactose + keratan sulfate I, degradation product 1 | extracellular | - | FUCA1 | -
(arm) | H2O + keratan sulfate I -> pmet_HMR_7375 | lysosome | - | FUCA2 or FUCA1 | -
(No1) | 1.6244e-05 prot_Q9BTY2 [extracellular] + pmet_HMR_7375 [lysosome] -> 6-deoxy-L-galactose [lysosome] + keratan sulfate I, degradation product 1 [lysosome] | several | - | FUCA2 | -
(No1) | H2O [lysosome] + keratan sulfate I, degradation product 1 [lysosome] + 1.0684e-06 prot_P20933 [extracellular] -> L-asparagine [lysosome] + keratan sulfate I, degradation product 2 [lysosome] | several | - | AGA | -
(No1) | H2O [lysosome] + keratan sulfate I, degradation product 2 [lysosome] + 0.00013175 prot_Q8NFI3 [extracellular] -> keratan sulfate I, degradation product 3 [lysosome] + N-acetylglucosamine [lysosome] | several | - | ENGASE | -
(No1) | H2O [lysosome] + keratan sulfate I, degradation product 3 [lysosome] + 1.5632e-07 prot_P16278 [extracellular] + 1.5632e-07 prot_P10619 [extracellular] + 1.5632e-07 prot_Q99519 [extracellular] + 1.5632e-07 prot_P34059 [extracellular] -> keratan sulfate I, degradation product 4 [lysosome] + N-acetylneuraminate [lysosome] | several | - | CTSA and GALNS and GLB1 and NEU1 | -
(No1) | H2O [lysosome] + keratan sulfate I, degradation product 4 [lysosome] + 1.5632e-07 prot_P16278 [extracellular] + 1.5632e-07 prot_P10619 [extracellular] + 1.5632e-07 prot_Q99519 [extracellular] + 1.5632e-07 prot_P34059 [extracellular] -> H+ [lysosome] + keratan sulfate I, degradation product 5 [lysosome] + sulfate [lysosome] | several | - | CTSA and GALNS and GLB1 and NEU1 | -
(No1) | 2 H2O [lysosome] + keratan sulfate I, degradation product 5 [lysosome] + 1.5632e-07 prot_P16278 [extracellular] + 1.5632e-07 prot_P10619 [extracellular] + 1.5632e-07 prot_Q99519 [extracellular] + 1.5632e-07 prot_P34059 [extracellular] -> 2 galactose [lysosome] + keratan sulfate I, degradation product 6 [lysosome] | several | - | CTSA and GALNS and GLB1 and NEU1 | -
(No1) | H2O [lysosome] + keratan sulfate I, degradation product 6 [lysosome] + 0.00018077 prot_P15586 [extracellular] -> H+ [lysosome] + keratan sulfate I, degradation product 7 [lysosome] + sulfate [lysosome] | several | - | GNS | -
(arm) | 2 H2O + keratan sulfate I, degradation product 7 -> pmet_HMR_7383 | lysosome | - | HEXB or HEXD or HEXA | -
(No1) | 2.0032e-07 prot_P07686 [extracellular] + pmet_HMR_7383 [lysosome] -> keratan sulfate I, degradation product 8 [lysosome] + 2 N-acetylglucosamine [lysosome] | several | - | HEXB | -
(No1) | H2O [lysosome] + keratan sulfate I, degradation product 8 [lysosome] + 1.5632e-07 prot_P16278 [extracellular] + 1.5632e-07 prot_P10619 [extracellular] + 1.5632e-07 prot_Q99519 [extracellular] + 1.5632e-07 prot_P34059 [extracellular] -> galactose [lysosome] + keratan sulfate I, degradation product 9 [lysosome] | several | - | CTSA and GALNS and GLB1 and NEU1 | -
(No1) | H2O [lysosome] + keratan sulfate I, degradation product 9 [lysosome] + 0.00018077 prot_P15586 [extracellular] -> H+ [lysosome] + keratan sulfate I, degradation product 10 [lysosome] + sulfate [lysosome] | several | - | GNS | -
(arm) | H2O + keratan sulfate I, degradation product 10 -> pmet_HMR_7386 | lysosome | - | HEXB or HEXD or HEXA | -
(No1) | 2.0032e-07 prot_P07686 [extracellular] + pmet_HMR_7386 [lysosome] -> keratan sulfate I, degradation product 11 [lysosome] + N-acetylglucosamine [lysosome] | several | - | HEXB | -
(No1) | H2O [lysosome] + keratan sulfate I, degradation product 11 [lysosome] + 1.5632e-07 prot_P16278 [extracellular] + 1.5632e-07 prot_P10619 [extracellular] + 1.5632e-07 prot_Q99519 [extracellular] + 1.5632e-07 prot_P34059 [extracellular] -> galactose [lysosome] + keratan sulfate I, degradation product 12 [lysosome] | several | - | CTSA and GALNS and GLB1 and NEU1 | -
(No1) | H2O [lysosome] + keratan sulfate I, degradation product 12 [lysosome] + 0.00018077 prot_P15586 [extracellular] -> H+ [lysosome] + keratan sulfate I, degradation product 13 [lysosome] + sulfate [lysosome] | several | - | GNS | -
(arm) | H2O + keratan sulfate I, degradation product 13 -> pmet_HMR_7390 | lysosome | - | HEXB or HEXD or HEXA | -
(No1) | 2.0032e-07 prot_P07686 [extracellular] + pmet_HMR_7390 [lysosome] -> keratan sulfate I, degradation product 14 [lysosome] + N-acetylglucosamine [lysosome] | several | - | HEXB | -
(No1) | H2O [lysosome] + keratan sulfate I, degradation product 14 [lysosome] + 1.5632e-07 prot_P16278 [extracellular] + 1.5632e-07 prot_P10619 [extracellular] + 1.5632e-07 prot_Q99519 [extracellular] + 1.5632e-07 prot_P34059 [extracellular] -> galactose [lysosome] + keratan sulfate I, degradation product 15 [lysosome] | several | - | CTSA and GALNS and GLB1 and NEU1 | -
(No1) | H2O [lysosome] + keratan sulfate I, degradation product 15 [lysosome] + 0.00018077 prot_P15586 [extracellular] -> H+ [lysosome] + keratan sulfate I, degradation product 16 [lysosome] + sulfate [lysosome] | several | - | GNS | -
(arm) | H2O + keratan sulfate I, degradation product 16 -> pmet_HMR_7394 | lysosome | - | HEXB or HEXD or HEXA | -
(No1) | 2.0032e-07 prot_P07686 [extracellular] + pmet_HMR_7394 [lysosome] -> keratan sulfate I, degradation product 17 [lysosome] + N-acetylglucosamine [lysosome] | several | - | HEXB | -
(No1) | H2O [lysosome] + keratan sulfate I, degradation product 17 [lysosome] + 1.5632e-07 prot_P16278 [extracellular] + 1.5632e-07 prot_P10619 [extracellular] + 1.5632e-07 prot_Q99519 [extracellular] + 1.5632e-07 prot_P34059 [extracellular] -> galactose [lysosome] + keratan sulfate I, degradation product 18 [lysosome] | several | - | CTSA and GALNS and GLB1 and NEU1 | -
(No1) | H2O [lysosome] + keratan sulfate I, degradation product 18 [lysosome] + 0.00018077 prot_P15586 [extracellular] -> H+ [lysosome] + keratan sulfate I, degradation product 19 [lysosome] + sulfate [lysosome] | several | - | GNS | -
(arm) | H2O + keratan sulfate I, degradation product 19 -> pmet_HMR_7399 | lysosome | - | HEXB or HEXD or HEXA | -
(No1) | 2.0032e-07 prot_P07686 [extracellular] + pmet_HMR_7399 [lysosome] -> keratan sulfate I, degradation product 20 [lysosome] + N-acetylglucosamine [lysosome] | several | - | HEXB | -
(No1) | H2O [lysosome] + keratan sulfate I, degradation product 20 [lysosome] + 1.5632e-07 prot_P16278 [extracellular] + 1.5632e-07 prot_P10619 [extracellular] + 1.5632e-07 prot_Q99519 [extracellular] + 1.5632e-07 prot_P34059 [extracellular] -> galactose [lysosome] + keratan sulfate I, degradation product 21 [lysosome] | several | - | CTSA and GALNS and GLB1 and NEU1 | -
(No1) | H2O [lysosome] + keratan sulfate I, degradation product 21 [lysosome] + 0.00018077 prot_P15586 [extracellular] -> H+ [lysosome] + keratan sulfate I, degradation product 22 [lysosome] + sulfate [lysosome] | several | - | GNS | -
(arm) | H2O + keratan sulfate I, degradation product 22 -> pmet_HMR_7402 | lysosome | - | HEXB or HEXD or HEXA | -
(No1) | 2.0032e-07 prot_P07686 [extracellular] + pmet_HMR_7402 [lysosome] -> keratan sulfate I, degradation product 23 [lysosome] + N-acetylglucosamine [lysosome] | several | - | HEXB | -
(No1) | H2O [lysosome] + keratan sulfate I, degradation product 23 [lysosome] + 1.5632e-07 prot_P16278 [extracellular] + 1.5632e-07 prot_P10619 [extracellular] + 1.5632e-07 prot_Q99519 [extracellular] + 1.5632e-07 prot_P34059 [extracellular] -> galactose [lysosome] + keratan sulfate I, degradation product 24 [lysosome] | several | - | CTSA and GALNS and GLB1 and NEU1 | -
(No1) | H2O [lysosome] + keratan sulfate I, degradation product 24 [lysosome] + 0.00018077 prot_P15586 [extracellular] -> H+ [lysosome] + keratan sulfate I, degradation product 25 [lysosome] + sulfate [lysosome] | several | - | GNS | -
(arm) | H2O + keratan sulfate I, degradation product 25 -> pmet_HMR_7406 | lysosome | - | HEXB or HEXD or HEXA | -
(No1) | 2.0032e-07 prot_P07686 [extracellular] + pmet_HMR_7406 [lysosome] -> keratan sulfate I, degradation product 26 [lysosome] + N-acetylglucosamine [lysosome] | several | - | HEXB | -
(No1) | H2O [lysosome] + keratan sulfate I, degradation product 26 [lysosome] + 1.5632e-07 prot_P16278 [extracellular] + 1.5632e-07 prot_P10619 [extracellular] + 1.5632e-07 prot_Q99519 [extracellular] + 1.5632e-07 prot_P34059 [extracellular] -> galactose [lysosome] + keratan sulfate I, degradation product 27 [lysosome] | several | - | CTSA and GALNS and GLB1 and NEU1 | -
(No1) | H2O [lysosome] + keratan sulfate I, degradation product 27 [lysosome] + 0.00018077 prot_P15586 [extracellular] -> H+ [lysosome] + keratan sulfate I, degradation product 28 [lysosome] + sulfate [lysosome] | several | - | GNS | -
(arm) | H2O + keratan sulfate I, degradation product 28 -> pmet_HMR_7410 | lysosome | - | HEXB or HEXD or HEXA | -
(No1) | 2.0032e-07 prot_P07686 [extracellular] + pmet_HMR_7410 [lysosome] -> keratan sulfate I, degradation product 29 [lysosome] + N-acetylglucosamine [lysosome] | several | - | HEXB | -
(No1) | H2O [lysosome] + keratan sulfate I, degradation product 29 [lysosome] + 1.5632e-07 prot_P16278 [extracellular] + 1.5632e-07 prot_P10619 [extracellular] + 1.5632e-07 prot_Q99519 [extracellular] + 1.5632e-07 prot_P34059 [extracellular] -> galactose [lysosome] + keratan sulfate I, degradation product 30 [lysosome] | several | - | CTSA and GALNS and GLB1 and NEU1 | -
(No1) | H2O [lysosome] + keratan sulfate I, degradation product 30 [lysosome] + 0.00018077 prot_P15586 [extracellular] -> H+ [lysosome] + keratan sulfate I, degradation product 31 [lysosome] + sulfate [lysosome] | several | - | GNS | -
(arm) | H2O + keratan sulfate I, degradation product 31 -> pmet_HMR_7414 | lysosome | - | HEXB or HEXD or HEXA | -
(No1) | 2.0032e-07 prot_P07686 [extracellular] + pmet_HMR_7414 [lysosome] -> keratan sulfate I, degradation product 32 [lysosome] + N-acetylglucosamine [lysosome] | several | - | HEXB | -
(No1) | H2O [lysosome] + keratan sulfate I, degradation product 32 [lysosome] + 1.5632e-07 prot_P16278 [extracellular] + 1.5632e-07 prot_P10619 [extracellular] + 1.5632e-07 prot_Q99519 [extracellular] + 1.5632e-07 prot_P34059 [extracellular] -> galactose [lysosome] + keratan sulfate I, degradation product 33 [lysosome] | several | - | CTSA and GALNS and GLB1 and NEU1 | -
(No1) | H2O [lysosome] + keratan sulfate I, degradation product 33 [lysosome] + 0.00018077 prot_P15586 [extracellular] -> H+ [lysosome] + keratan sulfate I, degradation product 34 [lysosome] + sulfate [lysosome] | several | - | GNS | -
(arm) | H2O + keratan sulfate I, degradation product 34 -> pmet_HMR_7419 | lysosome | - | HEXB or HEXD or HEXA | -
(No1) | 2.0032e-07 prot_P07686 [extracellular] + pmet_HMR_7419 [lysosome] -> keratan sulfate I, degradation product 35 [lysosome] + N-acetylglucosamine [lysosome] | several | - | HEXB | -
(No1) | H2O [lysosome] + keratan sulfate I, degradation product 35 [lysosome] + 1.5632e-07 prot_P16278 [extracellular] + 1.5632e-07 prot_P10619 [extracellular] + 1.5632e-07 prot_Q99519 [extracellular] + 1.5632e-07 prot_P34059 [extracellular] -> galactose [lysosome] + keratan sulfate I, degradation product 36 [lysosome] | several | - | CTSA and GALNS and GLB1 and NEU1 | -
(No1) | H2O [lysosome] + keratan sulfate I, degradation product 36 [lysosome] + 0.00018077 prot_P15586 [extracellular] -> H+ [lysosome] + keratan sulfate I, degradation product 37 [lysosome] + sulfate [lysosome] | several | - | GNS | -
(arm) | H2O + keratan sulfate I, degradation product 37 -> pmet_HMR_7422 | lysosome | - | HEXB or HEXD or HEXA | -
(No1) | 2.0032e-07 prot_P07686 [extracellular] + pmet_HMR_7422 [lysosome] -> keratan sulfate I, degradation product 38 [lysosome] + N-acetylglucosamine [lysosome] | several | - | HEXB | -
(No1) | H2O [lysosome] + keratan sulfate I, degradation product 38 [lysosome] + 1.5632e-07 prot_P16278 [extracellular] + 1.5632e-07 prot_P10619 [extracellular] + 1.5632e-07 prot_Q99519 [extracellular] + 1.5632e-07 prot_P34059 [extracellular] -> galactose [lysosome] + keratan sulfate I, degradation product 39 [lysosome] | several | - | CTSA and GALNS and GLB1 and NEU1 | -
(arm) | H2O + keratan sulfate I, degradation product 39 -> pmet_HMR_7425 | lysosome | - | HEXB or HEXD or HEXA | -
(No1) | 2.0032e-07 prot_P07686 [extracellular] + pmet_HMR_7425 [lysosome] -> keratan sulfate I, degradation product 40 [lysosome] + N-acetylglucosamine [lysosome] | several | - | HEXB | -
(No1) | H2O [lysosome] + keratan sulfate I, degradation product 40 [lysosome] + 1.5632e-07 prot_P16278 [extracellular] + 1.5632e-07 prot_P10619 [extracellular] + 1.5632e-07 prot_Q99519 [extracellular] + 1.5632e-07 prot_P34059 [extracellular] -> galactose [lysosome] + keratan sulfate I, degradation product 41 [lysosome] | several | - | CTSA and GALNS and GLB1 and NEU1 | -
(arm) | H2O + keratan sulfate I, degradation product 41 -> pmet_HMR_7427 | lysosome | - | HEXB or HEXD or HEXA | -
(No1) | 2.0032e-07 prot_P07686 [extracellular] + pmet_HMR_7427 [lysosome] -> (alpha-D-mannosyl)2-beta-D-mannosyl-N-acetylglucosamine [lysosome] + N-acetylglucosamine [lysosome] | several | - | HEXB | -
(No2) | 2.0032e-07 prot_Q8WVB3 [extracellular] + pmet_HMR_7427 [lysosome] -> (alpha-D-mannosyl)2-beta-D-mannosyl-N-acetylglucosamine [lysosome] + N-acetylglucosamine [lysosome] | several | - | HEXD | -
(No3) | 2.0032e-07 prot_P06865 [extracellular] + pmet_HMR_7427 [lysosome] -> (alpha-D-mannosyl)2-beta-D-mannosyl-N-acetylglucosamine [lysosome] + N-acetylglucosamine [lysosome] | several | - | HEXA | -
(No2) | 2.0032e-07 prot_Q8WVB3 [extracellular] + pmet_HMR_7425 [lysosome] -> keratan sulfate I, degradation product 40 [lysosome] + N-acetylglucosamine [lysosome] | several | - | HEXD | -
(No3) | 2.0032e-07 prot_P06865 [extracellular] + pmet_HMR_7425 [lysosome] -> keratan sulfate I, degradation product 40 [lysosome] + N-acetylglucosamine [lysosome] | several | - | HEXA | -
(No2) | 2.0032e-07 prot_Q8WVB3 [extracellular] + pmet_HMR_7422 [lysosome] -> keratan sulfate I, degradation product 38 [lysosome] + N-acetylglucosamine [lysosome] | several | - | HEXD | -
(No3) | 2.0032e-07 prot_P06865 [extracellular] + pmet_HMR_7422 [lysosome] -> keratan sulfate I, degradation product 38 [lysosome] + N-acetylglucosamine [lysosome] | several | - | HEXA | -
(arm) | 2 H2O + keratan sulfate I, degradation product 36 -> pmet_HMR_7423 | lysosome | - | HEXB or HEXD or HEXA | -
(No1) | 2.0032e-07 prot_P07686 [extracellular] + pmet_HMR_7423 [lysosome] -> H+ [lysosome] + keratan sulfate I, degradation product 38 [lysosome] + N-acetylglucosamine [lysosome] + sulfate [lysosome] | several | - | HEXB | -
(No2) | 2.0032e-07 prot_Q8WVB3 [extracellular] + pmet_HMR_7423 [lysosome] -> H+ [lysosome] + keratan sulfate I, degradation product 38 [lysosome] + N-acetylglucosamine [lysosome] + sulfate [lysosome] | several | - | HEXD | -
(No3) | 2.0032e-07 prot_P06865 [extracellular] + pmet_HMR_7423 [lysosome] -> H+ [lysosome] + keratan sulfate I, degradation product 38 [lysosome] + N-acetylglucosamine [lysosome] + sulfate [lysosome] | several | - | HEXA | -
(No2) | 2.0032e-07 prot_Q8WVB3 [extracellular] + pmet_HMR_7419 [lysosome] -> keratan sulfate I, degradation product 35 [lysosome] + N-acetylglucosamine [lysosome] | several | - | HEXD | -
(No3) | 2.0032e-07 prot_P06865 [extracellular] + pmet_HMR_7419 [lysosome] -> keratan sulfate I, degradation product 35 [lysosome] + N-acetylglucosamine [lysosome] | several | - | HEXA | -
(arm) | 2 H2O + keratan sulfate I, degradation product 33 -> pmet_HMR_7418 | lysosome | - | HEXB or HEXD or HEXA | -
(No1) | 2.0032e-07 prot_P07686 [extracellular] + pmet_HMR_7418 [lysosome] -> H+ [lysosome] + keratan sulfate I, degradation product 35 [lysosome] + N-acetylglucosamine [lysosome] + sulfate [lysosome] | several | - | HEXB | -
(No2) | 2.0032e-07 prot_Q8WVB3 [extracellular] + pmet_HMR_7418 [lysosome] -> H+ [lysosome] + keratan sulfate I, degradation product 35 [lysosome] + N-acetylglucosamine [lysosome] + sulfate [lysosome] | several | - | HEXD | -
(No3) | 2.0032e-07 prot_P06865 [extracellular] + pmet_HMR_7418 [lysosome] -> H+ [lysosome] + keratan sulfate I, degradation product 35 [lysosome] + N-acetylglucosamine [lysosome] + sulfate [lysosome] | several | - | HEXA | -
(No2) | 2.0032e-07 prot_Q8WVB3 [extracellular] + pmet_HMR_7414 [lysosome] -> keratan sulfate I, degradation product 32 [lysosome] + N-acetylglucosamine [lysosome] | several | - | HEXD | -
(No3) | 2.0032e-07 prot_P06865 [extracellular] + pmet_HMR_7414 [lysosome] -> keratan sulfate I, degradation product 32 [lysosome] + N-acetylglucosamine [lysosome] | several | - | HEXA | -
(arm) | 2 H2O + keratan sulfate I, degradation product 30 -> pmet_HMR_7415 | lysosome | - | HEXB or HEXD or HEXA | -
(No1) | 2.0032e-07 prot_P07686 [extracellular] + pmet_HMR_7415 [lysosome] -> H+ [lysosome] + keratan sulfate I, degradation product 32 [lysosome] + N-acetylglucosamine [lysosome] + sulfate [lysosome] | several | - | HEXB | -
(No2) | 2.0032e-07 prot_Q8WVB3 [extracellular] + pmet_HMR_7415 [lysosome] -> H+ [lysosome] + keratan sulfate I, degradation product 32 [lysosome] + N-acetylglucosamine [lysosome] + sulfate [lysosome] | several | - | HEXD | -
(No3) | 2.0032e-07 prot_P06865 [extracellular] + pmet_HMR_7415 [lysosome] -> H+ [lysosome] + keratan sulfate I, degradation product 32 [lysosome] + N-acetylglucosamine [lysosome] + sulfate [lysosome] | several | - | HEXA | -
(No2) | 2.0032e-07 prot_Q8WVB3 [extracellular] + pmet_HMR_7410 [lysosome] -> keratan sulfate I, degradation product 29 [lysosome] + N-acetylglucosamine [lysosome] | several | - | HEXD | -
(No3) | 2.0032e-07 prot_P06865 [extracellular] + pmet_HMR_7410 [lysosome] -> keratan sulfate I, degradation product 29 [lysosome] + N-acetylglucosamine [lysosome] | several | - | HEXA | -
(arm) | 2 H2O + keratan sulfate I, degradation product 27 -> pmet_HMR_7411 | lysosome | - | HEXB or HEXD or HEXA | -
(No1) | 2.0032e-07 prot_P07686 [extracellular] + pmet_HMR_7411 [lysosome] -> H+ [lysosome] + keratan sulfate I, degradation product 29 [lysosome] + N-acetylglucosamine [lysosome] + sulfate [lysosome] | several | - | HEXB | -
(No2) | 2.0032e-07 prot_Q8WVB3 [extracellular] + pmet_HMR_7411 [lysosome] -> H+ [lysosome] + keratan sulfate I, degradation product 29 [lysosome] + N-acetylglucosamine [lysosome] + sulfate [lysosome] | several | - | HEXD | -
(No3) | 2.0032e-07 prot_P06865 [extracellular] + pmet_HMR_7411 [lysosome] -> H+ [lysosome] + keratan sulfate I, degradation product 29 [lysosome] + N-acetylglucosamine [lysosome] + sulfate [lysosome] | several | - | HEXA | -
(No2) | 2.0032e-07 prot_Q8WVB3 [extracellular] + pmet_HMR_7406 [lysosome] -> keratan sulfate I, degradation product 26 [lysosome] + N-acetylglucosamine [lysosome] | several | - | HEXD | -
(No3) | 2.0032e-07 prot_P06865 [extracellular] + pmet_HMR_7406 [lysosome] -> keratan sulfate I, degradation product 26 [lysosome] + N-acetylglucosamine [lysosome] | several | - | HEXA | -
(arm) | 2 H2O + keratan sulfate I, degradation product 24 -> pmet_HMR_7407 | lysosome | - | HEXB or HEXD or HEXA | -
(No1) | 2.0032e-07 prot_P07686 [extracellular] + pmet_HMR_7407 [lysosome] -> H+ [lysosome] + keratan sulfate I, degradation product 26 [lysosome] + N-acetylglucosamine [lysosome] + sulfate [lysosome] | several | - | HEXB | -
(No2) | 2.0032e-07 prot_Q8WVB3 [extracellular] + pmet_HMR_7407 [lysosome] -> H+ [lysosome] + keratan sulfate I, degradation product 26 [lysosome] + N-acetylglucosamine [lysosome] + sulfate [lysosome] | several | - | HEXD | -
(No3) | 2.0032e-07 prot_P06865 [extracellular] + pmet_HMR_7407 [lysosome] -> H+ [lysosome] + keratan sulfate I, degradation product 26 [lysosome] + N-acetylglucosamine [lysosome] + sulfate [lysosome] | several | - | HEXA | -
(No2) | 2.0032e-07 prot_Q8WVB3 [extracellular] + pmet_HMR_7402 [lysosome] -> keratan sulfate I, degradation product 23 [lysosome] + N-acetylglucosamine [lysosome] | several | - | HEXD | -
(No3) | 2.0032e-07 prot_P06865 [extracellular] + pmet_HMR_7402 [lysosome] -> keratan sulfate I, degradation product 23 [lysosome] + N-acetylglucosamine [lysosome] | several | - | HEXA | -
(arm) | 2 H2O + keratan sulfate I, degradation product 21 -> pmet_HMR_7403 | lysosome | - | HEXB or HEXD or HEXA | -
(No1) | 2.0032e-07 prot_P07686 [extracellular] + pmet_HMR_7403 [lysosome] -> H+ [lysosome] + keratan sulfate I, degradation product 23 [lysosome] + N-acetylglucosamine [lysosome] + sulfate [lysosome] | several | - | HEXB | -
(No2) | 2.0032e-07 prot_Q8WVB3 [extracellular] + pmet_HMR_7403 [lysosome] -> H+ [lysosome] + keratan sulfate I, degradation product 23 [lysosome] + N-acetylglucosamine [lysosome] + sulfate [lysosome] | several | - | HEXD | -
(No3) | 2.0032e-07 prot_P06865 [extracellular] + pmet_HMR_7403 [lysosome] -> H+ [lysosome] + keratan sulfate I, degradation product 23 [lysosome] + N-acetylglucosamine [lysosome] + sulfate [lysosome] | several | - | HEXA | -
(No2) | 2.0032e-07 prot_Q8WVB3 [extracellular] + pmet_HMR_7399 [lysosome] -> keratan sulfate I, degradation product 20 [lysosome] + N-acetylglucosamine [lysosome] | several | - | HEXD | -
(No3) | 2.0032e-07 prot_P06865 [extracellular] + pmet_HMR_7399 [lysosome] -> keratan sulfate I, degradation product 20 [lysosome] + N-acetylglucosamine [lysosome] | several | - | HEXA | -
(arm) | 2 H2O + keratan sulfate I, degradation product 18 -> pmet_HMR_7398 | lysosome | - | HEXB or HEXD or HEXA | -
(No1) | 2.0032e-07 prot_P07686 [extracellular] + pmet_HMR_7398 [lysosome] -> H+ [lysosome] + keratan sulfate I, degradation product 20 [lysosome] + N-acetylglucosamine [lysosome] + sulfate [lysosome] | several | - | HEXB | -
(No2) | 2.0032e-07 prot_Q8WVB3 [extracellular] + pmet_HMR_7398 [lysosome] -> H+ [lysosome] + keratan sulfate I, degradation product 20 [lysosome] + N-acetylglucosamine [lysosome] + sulfate [lysosome] | several | - | HEXD | -
(No3) | 2.0032e-07 prot_P06865 [extracellular] + pmet_HMR_7398 [lysosome] -> H+ [lysosome] + keratan sulfate I, degradation product 20 [lysosome] + N-acetylglucosamine [lysosome] + sulfate [lysosome] | several | - | HEXA | -
(No2) | 2.0032e-07 prot_Q8WVB3 [extracellular] + pmet_HMR_7394 [lysosome] -> keratan sulfate I, degradation product 17 [lysosome] + N-acetylglucosamine [lysosome] | several | - | HEXD | -
(No3) | 2.0032e-07 prot_P06865 [extracellular] + pmet_HMR_7394 [lysosome] -> keratan sulfate I, degradation product 17 [lysosome] + N-acetylglucosamine [lysosome] | several | - | HEXA | -
(arm) | 2 H2O + keratan sulfate I, degradation product 15 -> pmet_HMR_7395 | lysosome | - | HEXB or HEXD or HEXA | -
(No1) | 2.0032e-07 prot_P07686 [extracellular] + pmet_HMR_7395 [lysosome] -> H+ [lysosome] + keratan sulfate I, degradation product 17 [lysosome] + N-acetylglucosamine [lysosome] + sulfate [lysosome] | several | - | HEXB | -
(No2) | 2.0032e-07 prot_Q8WVB3 [extracellular] + pmet_HMR_7395 [lysosome] -> H+ [lysosome] + keratan sulfate I, degradation product 17 [lysosome] + N-acetylglucosamine [lysosome] + sulfate [lysosome] | several | - | HEXD | -
(No3) | 2.0032e-07 prot_P06865 [extracellular] + pmet_HMR_7395 [lysosome] -> H+ [lysosome] + keratan sulfate I, degradation product 17 [lysosome] + N-acetylglucosamine [lysosome] + sulfate [lysosome] | several | - | HEXA | -
(No2) | 2.0032e-07 prot_Q8WVB3 [extracellular] + pmet_HMR_7390 [lysosome] -> keratan sulfate I, degradation product 14 [lysosome] + N-acetylglucosamine [lysosome] | several | - | HEXD | -
(No3) | 2.0032e-07 prot_P06865 [extracellular] + pmet_HMR_7390 [lysosome] -> keratan sulfate I, degradation product 14 [lysosome] + N-acetylglucosamine [lysosome] | several | - | HEXA | -
(arm) | 2 H2O + keratan sulfate I, degradation product 12 -> pmet_HMR_7391 | lysosome | - | HEXB or HEXD or HEXA | -
(No1) | 2.0032e-07 prot_P07686 [extracellular] + pmet_HMR_7391 [lysosome] -> H+ [lysosome] + keratan sulfate I, degradation product 14 [lysosome] + N-acetylglucosamine [lysosome] + sulfate [lysosome] | several | - | HEXB | -
(No2) | 2.0032e-07 prot_Q8WVB3 [extracellular] + pmet_HMR_7391 [lysosome] -> H+ [lysosome] + keratan sulfate I, degradation product 14 [lysosome] + N-acetylglucosamine [lysosome] + sulfate [lysosome] | several | - | HEXD | -
(No3) | 2.0032e-07 prot_P06865 [extracellular] + pmet_HMR_7391 [lysosome] -> H+ [lysosome] + keratan sulfate I, degradation product 14 [lysosome] + N-acetylglucosamine [lysosome] + sulfate [lysosome] | several | - | HEXA | -
(No2) | 2.0032e-07 prot_Q8WVB3 [extracellular] + pmet_HMR_7386 [lysosome] -> keratan sulfate I, degradation product 11 [lysosome] + N-acetylglucosamine [lysosome] | several | - | HEXD | -
(No3) | 2.0032e-07 prot_P06865 [extracellular] + pmet_HMR_7386 [lysosome] -> keratan sulfate I, degradation product 11 [lysosome] + N-acetylglucosamine [lysosome] | several | - | HEXA | -
(arm) | 2 H2O + keratan sulfate I, degradation product 9 -> pmet_HMR_7387 | lysosome | - | HEXB or HEXD or HEXA | -
(No1) | 2.0032e-07 prot_P07686 [extracellular] + pmet_HMR_7387 [lysosome] -> H+ [lysosome] + keratan sulfate I, degradation product 11 [lysosome] + N-acetylglucosamine [lysosome] + sulfate [lysosome] | several | - | HEXB | -
(No2) | 2.0032e-07 prot_Q8WVB3 [extracellular] + pmet_HMR_7387 [lysosome] -> H+ [lysosome] + keratan sulfate I, degradation product 11 [lysosome] + N-acetylglucosamine [lysosome] + sulfate [lysosome] | several | - | HEXD | -
(No3) | 2.0032e-07 prot_P06865 [extracellular] + pmet_HMR_7387 [lysosome] -> H+ [lysosome] + keratan sulfate I, degradation product 11 [lysosome] + N-acetylglucosamine [lysosome] + sulfate [lysosome] | several | - | HEXA | -
(No2) | 2.0032e-07 prot_Q8WVB3 [extracellular] + pmet_HMR_7383 [lysosome] -> keratan sulfate I, degradation product 8 [lysosome] + 2 N-acetylglucosamine [lysosome] | several | - | HEXD | -
(No3) | 2.0032e-07 prot_P06865 [extracellular] + pmet_HMR_7383 [lysosome] -> keratan sulfate I, degradation product 8 [lysosome] + 2 N-acetylglucosamine [lysosome] | several | - | HEXA | -
(arm) | 3 H2O + keratan sulfate I, degradation product 6 -> pmet_HMR_7382 | lysosome | - | HEXB or HEXD or HEXA | -
(No1) | 2.0032e-07 prot_P07686 [extracellular] + pmet_HMR_7382 [lysosome] -> H+ [lysosome] + keratan sulfate I, degradation product 8 [lysosome] + 2 N-acetylglucosamine [lysosome] + sulfate [lysosome] | several | - | HEXB | -
(No2) | 2.0032e-07 prot_Q8WVB3 [extracellular] + pmet_HMR_7382 [lysosome] -> H+ [lysosome] + keratan sulfate I, degradation product 8 [lysosome] + 2 N-acetylglucosamine [lysosome] + sulfate [lysosome] | several | - | HEXD | -
(No3) | 2.0032e-07 prot_P06865 [extracellular] + pmet_HMR_7382 [lysosome] -> H+ [lysosome] + keratan sulfate I, degradation product 8 [lysosome] + 2 N-acetylglucosamine [lysosome] + sulfate [lysosome] | several | - | HEXA | -
(No2) | 1.6244e-05 prot_P04066 [extracellular] + pmet_HMR_7375 [lysosome] -> 6-deoxy-L-galactose [lysosome] + keratan sulfate I, degradation product 1 [lysosome] | several | - | FUCA1 | -
(No1) | H2O [lysosome] + keratan sulfate II (core 2-linked) [lysosome] + 1.5632e-07 prot_P16278 [extracellular] + 1.5632e-07 prot_P10619 [extracellular] + 1.5632e-07 prot_Q99519 [extracellular] + 1.5632e-07 prot_P34059 [extracellular] -> keratan sulfate II (core 2-linked), degradation product 1 [lysosome] + N-acetylneuraminate [lysosome] | several | - | CTSA and GALNS and GLB1 and NEU1 | -
(No1) | H2O [lysosome] + keratan sulfate II (core 2-linked), degradation product 1 [lysosome] + 1.5632e-07 prot_P16278 [extracellular] + 1.5632e-07 prot_P10619 [extracellular] + 1.5632e-07 prot_Q99519 [extracellular] + 1.5632e-07 prot_P34059 [extracellular] -> H+ [lysosome] + keratan sulfate II (core 2-linked), degradation product 2 [lysosome] + sulfate [lysosome] | several | - | CTSA and GALNS and GLB1 and NEU1 | -
(No1) | 2 H2O [lysosome] + keratan sulfate II (core 2-linked), degradation product 2 [lysosome] + 1.5632e-07 prot_P16278 [extracellular] + 1.5632e-07 prot_P10619 [extracellular] + 1.5632e-07 prot_Q99519 [extracellular] + 1.5632e-07 prot_P34059 [extracellular] -> 2 galactose [lysosome] + keratan sulfate II (core 2-linked), degradation product 3 [lysosome] | several | - | CTSA and GALNS and GLB1 and NEU1 | -
(No1) | H2O [lysosome] + keratan sulfate II (core 2-linked), degradation product 3 [lysosome] + 0.00018077 prot_P15586 [extracellular] -> H+ [lysosome] + keratan sulfate II (core 2-linked), degradation product 4 [lysosome] + sulfate [lysosome] | several | - | GNS | -
(arm) | H2O + keratan sulfate II (core 2-linked), degradation product 4 -> pmet_HMR_7460 | lysosome | - | HEXB or HEXD or HEXA | -
(No1) | 2.0032e-07 prot_P07686 [extracellular] + pmet_HMR_7460 [lysosome] -> keratan sulfate II (core 2-linked), degradation product 5 [lysosome] + N-acetylglucosamine [lysosome] | several | - | HEXB | -
(No1) | H2O [lysosome] + keratan sulfate II (core 2-linked), degradation product 5 [lysosome] + 1.5632e-07 prot_P16278 [extracellular] + 1.5632e-07 prot_P10619 [extracellular] + 1.5632e-07 prot_Q99519 [extracellular] + 1.5632e-07 prot_P34059 [extracellular] -> galactose [lysosome] + keratan sulfate II (core 2-linked), degradation product 6 [lysosome] | several | - | CTSA and GALNS and GLB1 and NEU1 | -
(arm) | 2 H2O + keratan sulfate II (core 2-linked), degradation product 6 -> pmet_HMR_7462 | lysosome | - | HEXB or HEXD or HEXA | -
(No1) | 2.0032e-07 prot_P07686 [extracellular] + pmet_HMR_7462 [lysosome] -> H+ [lysosome] + keratan sulfate II (core 2-linked), degradation product 8 [lysosome] + N-acetylglucosamine [lysosome] + sulfate [lysosome] | several | - | HEXB | -
(No1) | H2O [lysosome] + keratan sulfate II (core 2-linked), degradation product 8 [lysosome] + 1.5632e-07 prot_P16278 [extracellular] + 1.5632e-07 prot_P10619 [extracellular] + 1.5632e-07 prot_Q99519 [extracellular] + 1.5632e-07 prot_P34059 [extracellular] -> galactose [lysosome] + keratan sulfate II (core 2-linked), degradation product 9 [lysosome] | several | - | CTSA and GALNS and GLB1 and NEU1 | -
(arm) | H2O + keratan sulfate II (core 2-linked), degradation product 9 -> pmet_HMR_7466 | lysosome | - | HEXB or HEXD or HEXA | -
(No1) | 2.0032e-07 prot_P07686 [extracellular] + pmet_HMR_7466 [lysosome] -> F1alpha [lysosome] + N-acetylglucosamine [lysosome] | several | - | HEXB | -
(No1) | F1alpha [lysosome] + H2O [lysosome] + 1.5632e-07 prot_P16278 [extracellular] + 1.5632e-07 prot_P10619 [extracellular] + 1.5632e-07 prot_Q99519 [extracellular] + 1.5632e-07 prot_P34059 [extracellular] -> core 6 [lysosome] + galactose [lysosome] | several | - | CTSA and GALNS and GLB1 and NEU1 | -
HMR_7468 | core 6 + H2O -> N-acetylglucosamine + Tn-antigen | lysosome | - | - | -
(No1) | H+ [lysosome] + Tn-antigen [lysosome] + UDP [lysosome] + 1.7042e-05 prot_P17050 [extracellular] -> L-serine [lysosome] + UDP-N-acetyl-D-galactosamine [lysosome] | several | - | NAGA | -
N-Acetylgalactosaminidase, Alpha- (No1) | H+ [lysosome] + Tn-antigen [lysosome] + UDP [lysosome] + 1.7042e-05 prot_P17050 [extracellular] -> UDP-N-acetyl-D-galactosamine [lysosome] + Protein-Linked Serine Or Threonine Residue (O-Glycosylation Site) [lysosome] | several | - | NAGA | -
(No2) | 2.0032e-07 prot_Q8WVB3 [extracellular] + pmet_HMR_7466 [lysosome] -> F1alpha [lysosome] + N-acetylglucosamine [lysosome] | several | - | HEXD | -
(No3) | 2.0032e-07 prot_P06865 [extracellular] + pmet_HMR_7466 [lysosome] -> F1alpha [lysosome] + N-acetylglucosamine [lysosome] | several | - | HEXA | -
(No2) | 2.0032e-07 prot_Q8WVB3 [extracellular] + pmet_HMR_7462 [lysosome] -> H+ [lysosome] + keratan sulfate II (core 2-linked), degradation product 8 [lysosome] + N-acetylglucosamine [lysosome] + sulfate [lysosome] | several | - | HEXD | -
(No3) | 2.0032e-07 prot_P06865 [extracellular] + pmet_HMR_7462 [lysosome] -> H+ [lysosome] + keratan sulfate II (core 2-linked), degradation product 8 [lysosome] + N-acetylglucosamine [lysosome] + sulfate [lysosome] | several | - | HEXA | -
(No1) | H2O [lysosome] + keratan sulfate II (core 2-linked), degradation product 6 [lysosome] + 0.00018077 prot_P15586 [extracellular] -> H+ [lysosome] + keratan sulfate II (core 2-linked), degradation product 7 [lysosome] + sulfate [lysosome] | several | - | GNS | -
(arm) | H2O + keratan sulfate II (core 2-linked), degradation product 7 -> pmet_HMR_7464 | lysosome | - | HEXB or HEXD or HEXA | -
(No1) | 2.0032e-07 prot_P07686 [extracellular] + pmet_HMR_7464 [lysosome] -> keratan sulfate II (core 2-linked), degradation product 8 [lysosome] + N-acetylglucosamine [lysosome] | several | - | HEXB | -
(No2) | 2.0032e-07 prot_Q8WVB3 [extracellular] + pmet_HMR_7464 [lysosome] -> keratan sulfate II (core 2-linked), degradation product 8 [lysosome] + N-acetylglucosamine [lysosome] | several | - | HEXD | -
(No3) | 2.0032e-07 prot_P06865 [extracellular] + pmet_HMR_7464 [lysosome] -> keratan sulfate II (core 2-linked), degradation product 8 [lysosome] + N-acetylglucosamine [lysosome] | several | - | HEXA | -
(No2) | 2.0032e-07 prot_Q8WVB3 [extracellular] + pmet_HMR_7460 [lysosome] -> keratan sulfate II (core 2-linked), degradation product 5 [lysosome] + N-acetylglucosamine [lysosome] | several | - | HEXD | -
(No3) | 2.0032e-07 prot_P06865 [extracellular] + pmet_HMR_7460 [lysosome] -> keratan sulfate II (core 2-linked), degradation product 5 [lysosome] + N-acetylglucosamine [lysosome] | several | - | HEXA | -
(arm) | 2 H2O + keratan sulfate II (core 2-linked), degradation product 3 -> pmet_HMR_7459 | lysosome | - | HEXB or HEXD or HEXA | -
(No1) | 2.0032e-07 prot_P07686 [extracellular] + pmet_HMR_7459 [lysosome] -> H+ [lysosome] + keratan sulfate II (core 2-linked), degradation product 5 [lysosome] + N-acetylglucosamine [lysosome] + sulfate [lysosome] | several | - | HEXB | -
(No2) | 2.0032e-07 prot_Q8WVB3 [extracellular] + pmet_HMR_7459 [lysosome] -> H+ [lysosome] + keratan sulfate II (core 2-linked), degradation product 5 [lysosome] + N-acetylglucosamine [lysosome] + sulfate [lysosome] | several | - | HEXD | -
(No3) | 2.0032e-07 prot_P06865 [extracellular] + pmet_HMR_7459 [lysosome] -> H+ [lysosome] + keratan sulfate II (core 2-linked), degradation product 5 [lysosome] + N-acetylglucosamine [lysosome] + sulfate [lysosome] | several | - | HEXA | -
(No1) | H2O [lysosome] + keratan sulfate II (core 4-linked) [lysosome] + 1.5632e-07 prot_P16278 [extracellular] + 1.5632e-07 prot_P10619 [extracellular] + 1.5632e-07 prot_Q99519 [extracellular] + 1.5632e-07 prot_P34059 [extracellular] -> keratan sulfate II (core 4-linked), degradation product 1 [lysosome] + N-acetylneuraminate [lysosome] | several | - | CTSA and GALNS and GLB1 and NEU1 | -
(No1) | H2O [lysosome] + keratan sulfate II (core 4-linked), degradation product 1 [lysosome] + 1.5632e-07 prot_P16278 [extracellular] + 1.5632e-07 prot_P10619 [extracellular] + 1.5632e-07 prot_Q99519 [extracellular] + 1.5632e-07 prot_P34059 [extracellular] -> H+ [lysosome] + keratan sulfate II (core 4-linked), degradation product 2 [lysosome] + sulfate [lysosome] | several | - | CTSA and GALNS and GLB1 and NEU1 | -
(No1) | 2 H2O [lysosome] + keratan sulfate II (core 4-linked), degradation product 2 [lysosome] + 1.5632e-07 prot_P16278 [extracellular] + 1.5632e-07 prot_P10619 [extracellular] + 1.5632e-07 prot_Q99519 [extracellular] + 1.5632e-07 prot_P34059 [extracellular] -> 2 galactose [lysosome] + keratan sulfate II (core 4-linked), degradation product 3 [lysosome] | several | - | CTSA and GALNS and GLB1 and NEU1 | -
(No1) | H2O [lysosome] + keratan sulfate II (core 4-linked), degradation product 3 [lysosome] + 0.00018077 prot_P15586 [extracellular] -> H+ [lysosome] + keratan sulfate II (core 4-linked), degradation product 4 [lysosome] + sulfate [lysosome] | several | - | GNS | -
(arm) | 2 H2O + keratan sulfate II (core 4-linked), degradation product 4 -> pmet_HMR_7489 | lysosome | - | HEXB or HEXD or HEXA | -
(No1) | 2.0032e-07 prot_P07686 [extracellular] + pmet_HMR_7489 [lysosome] -> keratan sulfate II (core 2-linked), degradation product 5 [lysosome] + 2 N-acetylglucosamine [lysosome] | several | - | HEXB | -
(No2) | 2.0032e-07 prot_Q8WVB3 [extracellular] + pmet_HMR_7489 [lysosome] -> keratan sulfate II (core 2-linked), degradation product 5 [lysosome] + 2 N-acetylglucosamine [lysosome] | several | - | HEXD | -
(No3) | 2.0032e-07 prot_P06865 [extracellular] + pmet_HMR_7489 [lysosome] -> keratan sulfate II (core 2-linked), degradation product 5 [lysosome] + 2 N-acetylglucosamine [lysosome] | several | - | HEXA | -
(arm) | 3 H2O + keratan sulfate II (core 4-linked), degradation product 3 -> pmet_HMR_7488 | lysosome | - | HEXB or HEXD or HEXA | -
(No1) | 2.0032e-07 prot_P07686 [extracellular] + pmet_HMR_7488 [lysosome] -> H+ [lysosome] + keratan sulfate II (core 2-linked), degradation product 5 [lysosome] + 2 N-acetylglucosamine [lysosome] + sulfate [lysosome] | several | - | HEXB | -
(No2) | 2.0032e-07 prot_Q8WVB3 [extracellular] + pmet_HMR_7488 [lysosome] -> H+ [lysosome] + keratan sulfate II (core 2-linked), degradation product 5 [lysosome] + 2 N-acetylglucosamine [lysosome] + sulfate [lysosome] | several | - | HEXD | -
(No3) | 2.0032e-07 prot_P06865 [extracellular] + pmet_HMR_7488 [lysosome] -> H+ [lysosome] + keratan sulfate II (core 2-linked), degradation product 5 [lysosome] + 2 N-acetylglucosamine [lysosome] + sulfate [lysosome] | several | - | HEXA | -

Genes: FUCA2, FUCA1, AGA, ENGASE, CTSA, GALNS, GLB1, NEU1, GNS, HEXB, HEXD, HEXA, NAGA

Subsystem: Keratan sulfate degradation